Aminoacyl-tRNA biosynthesis - Synechococcus sp. NIES-970
KEGG pathway synn00970
Organism: Synechococcus sp. NIES-970 (Prokaryotes > Bacteria > Cyanobacteriota > Picosynechococcus)
The steps and any description are KEGG's general ones. This genome's genes are matched to them by orthology.
Only part of this genome's gene assignments is listed here.
Class: Genetic Information Processing > Translation

## Reactions
L-Tyrosine => L-Tyrosyl-tRNA(Tyr). ATP + L-Tyrosine + tRNA(Tyr) <=> AMP + Diphosphate + L-Tyrosyl-tRNA(Tyr) (R02918, EC 6.1.1.1). Catalysed by tyrosyl-tRNA synthetase: tyrS (NIES970_25470).
L-Alanine => L-Alanyl-tRNA. ATP + L-Alanine + tRNA(Ala) <=> AMP + Diphosphate + L-Alanyl-tRNA (R03038, EC 6.1.1.7). Catalysed by alanyl-tRNA synthetase: alaS (NIES970_16310).
L-Arginine => L-Arginyl-tRNA(Arg). ATP + L-Arginine + tRNA(Arg) <=> AMP + Diphosphate + L-Arginyl-tRNA(Arg) (R03646, EC 6.1.1.19). Catalysed by arginyl-tRNA synthetase: argS (NIES970_02520).
L-Asparagine => L-Asparaginyl-tRNA(Asn). ATP + L-Asparagine + tRNA(Asn) <=> AMP + Diphosphate + L-Asparaginyl-tRNA(Asn) (R03648, EC 6.1.1.22). Catalysed by asparaginyl-tRNA synthetase: asnS (NIES970_05510).
L-Asparaginyl-tRNA(Asn) => L-Aspartyl-tRNA(Asn). L-Asparaginyl-tRNA(Asn) + L-Glutamate + Orthophosphate + ADP <=> L-Aspartyl-tRNA(Asn) + L-Glutamine + ATP + H2O (R04212, EC 6.3.5.6). Catalysed by aspartyl-tRNA(Asn)/glutamyl-tRNA(Gln) amidotransferase subunit A: gatA (NIES970_09570); aspartyl-tRNA(Asn)/glutamyl-tRNA(Gln) amidotransferase subunit B: gatB (NIES970_25940); aspartyl-tRNA(Asn)/glutamyl-tRNA(Gln) amidotransferase subunit C: gatC (NIES970_04560).
L-Cysteine => L-Cysteinyl-tRNA(Cys). ATP + L-Cysteine + tRNA(Cys) <=> AMP + Diphosphate + L-Cysteinyl-tRNA(Cys) (R03650, EC 6.1.1.16). Catalysed by cysteinyl-tRNA synthetase: cysS (NIES970_26330).
Glutaminyl-tRNA => L-Glutamyl-tRNA(Gln). Glutaminyl-tRNA + L-Glutamate + Orthophosphate + ADP <=> L-Glutamyl-tRNA(Gln) + L-Glutamine + ATP + H2O (R03905, EC 6.3.5.7). Catalysed by aspartyl-tRNA(Asn)/glutamyl-tRNA(Gln) amidotransferase subunit A: gatA; aspartyl-tRNA(Asn)/glutamyl-tRNA(Gln) amidotransferase subunit B: gatB; aspartyl-tRNA(Asn)/glutamyl-tRNA(Gln) amidotransferase subunit C: gatC.
Glycine => Glycyl-tRNA(Gly). ATP + Glycine + tRNA(Gly) <=> AMP + Diphosphate + Glycyl-tRNA(Gly) (R03654, EC 6.1.1.14). Catalysed by glycyl-tRNA synthetase alpha chain: glyQ (NIES970_02840); glycyl-tRNA synthetase beta chain: glyS (NIES970_04010).
L-Histidine => L-Histidyl-tRNA(His). ATP + L-Histidine + tRNA(His) <=> AMP + Diphosphate + L-Histidyl-tRNA(His) (R03655, EC 6.1.1.21). Catalysed by histidyl-tRNA synthetase: hisS (NIES970_21360).
L-Isoleucine => L-Isoleucyl-tRNA(Ile). ATP + L-Isoleucine + tRNA(Ile) <=> AMP + Diphosphate + L-Isoleucyl-tRNA(Ile) (R03656, EC 6.1.1.5). Catalysed by isoleucyl-tRNA synthetase: ileS (NIES970_04850).
L-Leucine => L-Leucyl-tRNA. ATP + L-Leucine + tRNA(Leu) <=> AMP + Diphosphate + L-Leucyl-tRNA (R03657, EC 6.1.1.4). Catalysed by leucyl-tRNA synthetase: leuS (NIES970_23240).
L-Lysine => L-Lysyl-tRNA. ATP + L-Lysine + tRNA(Lys) <=> AMP + Diphosphate + L-Lysyl-tRNA (R03658, EC 6.1.1.6). Catalysed by lysyl-tRNA synthetase, class II: lysS (NIES970_26700).
L-Methionine => L-Methionyl-tRNA. ATP + L-Methionine + tRNA(Met) <=> AMP + Diphosphate + L-Methionyl-tRNA (R03659, EC 6.1.1.10). Catalysed by methionyl-tRNA synthetase: metG (NIES970_24170).
L-Methionyl-tRNA + 10-Formyltetrahydrofolate <=> Tetrahydrofolate + N-Formylmethionyl-tRNA (R03940, EC 2.1.2.9). Catalysed by methionyl-tRNA formyltransferase: fmt (NIES970_15610).
L-Phenylalanine => L-Phenylalanyl-tRNA(Phe). ATP + L-Phenylalanine + tRNA(Phe) <=> AMP + Diphosphate + L-Phenylalanyl-tRNA(Phe) (R03660, EC 6.1.1.20). Catalysed by phenylalanyl-tRNA synthetase alpha chain: pheS (NIES970_13660); phenylalanyl-tRNA synthetase beta chain: pheT (NIES970_07900).
L-Proline => L-Prolyl-tRNA(Pro). ATP + L-Proline + tRNA(Pro) <=> AMP + Diphosphate + L-Prolyl-tRNA(Pro) (R03661, EC 6.1.1.15). Catalysed by prolyl-tRNA synthetase: proS (NIES970_17310).
L-Serine => L-Seryl-tRNA(Ser). ATP + L-Serine + tRNA(Ser) <=> AMP + Diphosphate + L-Seryl-tRNA(Ser) (R03662, EC 6.1.1.11). Catalysed by seryl-tRNA synthetase: serS (NIES970_19910).
L-Threonine => L-Threonyl-tRNA(Thr). ATP + L-Threonine + tRNA(Thr) <=> AMP + Diphosphate + L-Threonyl-tRNA(Thr) (R03663, EC 6.1.1.3). Catalysed by threonyl-tRNA synthetase: thrS_1 (NIES970_08200), thrS_2 (NIES970_08380).
L-Tryptophan => L-Tryptophanyl-tRNA(Trp). ATP + L-Tryptophan + tRNA(Trp) <=> AMP + Diphosphate + L-Tryptophanyl-tRNA(Trp) (R03664, EC 6.1.1.2). Catalysed by tryptophanyl-tRNA synthetase: trpS (NIES970_26720).
L-Valine => L-Valyl-tRNA(Val). ATP + L-Valine + tRNA(Val) <=> AMP + Diphosphate + L-Valyl-tRNA(Val) (R03665, EC 6.1.1.9). Catalysed by valyl-tRNA synthetase: valS (NIES970_13070).
L-Aspartate => L-Aspartyl-tRNA(Asp). tRNA(Asp) + L-Aspartate + ATP <=> L-Aspartyl-tRNA(Asp) + Diphosphate + AMP (R05577, EC 6.1.1.12). Catalysed by aspartyl-tRNA synthetase: aspS (NIES970_03780).
L-Glutamate => L-Glutamyl-tRNA(Glu). tRNA(Glu) + L-Glutamate + ATP <=> L-Glutamyl-tRNA(Glu) + Diphosphate + AMP (R05578, EC 6.1.1.17). Catalysed by glutamyl-tRNA synthetase: gltX (NIES970_15380).
L-Serine => L-Seryl-tRNA(Sec). ATP + L-Serine + tRNA(Sec) <=> AMP + Diphosphate + L-Seryl-tRNA(Sec) (R08218, EC 6.1.1.11). Catalysed by seryl-tRNA synthetase: serS.

## Other genes on the map
NIES970_09490: tRNA-Trp [K14235]
